One subsystem of Sinorhizobium_meliloti_1021_SEED_model (Unsaif/metabolic_modelling_advancements), a genome-scale metabolic model of Sinorhizobium meliloti 1021: 3 reactions and 1 gene.
The model file names no subsystems; reactions are grouped by the subsystem or pathway that their identifiers have in BiGG, VMH, KEGG or MetaCyc, so a group may be only a fragment of its pathway.

reaction | equation | compartment | EC | gene rule | PMID
salicylate,NADH:oxygen oxidoreductase | 2 H+ + NADH + 4-Hydroxymethylsalicylate + O2 -> H2O + CO2 + NAD + 4-Hydroxymethylcatechol | cytosol_0 | 1.14.13.1 | smc02116 | -
salicylate,NADH:oxygen oxidoreductase | 2 H+ + m-Cresotic acid + NADH + O2 -> H2O + CO2 + NAD + 4-Methylcatechol | cytosol_0 | 1.14.13.1 | smc02116 | -
salicylate,NADH:oxygen oxidoreductase | 2 H+ + NADH + 3-Methylsalicylate + O2 -> 3-Methylcatechol + NAD + H2O + CO2 | cytosol_0 | 1.14.13.1 | smc02116 | -

Subsystem: Naphthalene degradation